Novobiocin biosynthesis - Escherichia coli LF82
KEGG pathway elf00401
Organism: Escherichia coli LF82 (Prokaryotes > Bacteria > Enterobacteria > Escherichia)
Genes are placed on KEGG's reference pathway by orthology. The organism may not use every step.
Class: Metabolism > Biosynthesis of other secondary metabolites

## Reactions
L-Tyrosine <=> 3-(4-Hydroxyphenyl)pyruvate. L-Tyrosine + 2-Oxoglutarate <=> 3-(4-Hydroxyphenyl)pyruvate + L-Glutamate (R00734, EC 2.6.1.1, 2.6.1.57, 2.6.1.9). Catalysed by aspartate aminotransferase: aspC (LF82_0174); histidinol-phosphate aminotransferase: hisC (LF82_1000); aromatic-amino-acid transaminase: tyrB (LF82_2339).
Prephenate => 3-(4-Hydroxyphenyl)pyruvate. Prephenate + NAD+ <=> 3-(4-Hydroxyphenyl)pyruvate + CO2 + NADH + H+ (R01728, EC 1.3.1.12). Catalysed by chorismate mutase / prephenate dehydrogenase: tyrA (LF82_2338).
